EMBL GEMs Eubacterium cellulosolvens 6: Pyruvate metabolism
Organism: Eubacterium cellulosolvens 6
7 reactions and 10 genes.
The model file names no subsystems; reactions are grouped by the subsystem or pathway that their identifiers have in BiGG, VMH, KEGG or MetaCyc, so a group may be only a fragment of its pathway.

1. Acetate kinase, EC 2.7.2.15
   Acetate + ATP <-> Acetyl phosphate + ADP  (cytosol)
   Genes: WP_004602148.1

2. Phosphotransacetylase, EC 2.3.1.8
   Acetyl-CoA + Phosphate <-> Acetyl phosphate + CoA  (cytosol)
   Genes: WP_004602147.1

3. Alcohol dehydrogenase (ethanol), EC 1.1.1.71
   Ethanol + NAD+ <-> Acetaldehyde + H+ + NADH  (cytosol)
   Genes: WP_004604193.1

4. Aldose reductase (acetol)
   Acetol + H+ + NADPH -> (S)-Propane-1,2-diol + NADP+  (cytosol)

5. D-lactate dehydrogenase, EC 1.1.1.28
   D-Lactate + NAD+ <-> H+ + NADH + Pyruvate  (cytosol)
   Genes: WP_004602965.1

6. Pyruvate formate lyase, EC 2.3.1.54
   CoA + Pyruvate -> Acetyl-CoA + Formate  (cytosol)
   Genes: WP_004603524.1 or (WP_004602188.1 and WP_004602189.1) or (WP_004603523.1 and WP_004603524.1)

7. Oxaloacetate decarboxylase, EC 4.1.1.3
   H+ + Oxaloacetate -> CO2 + Pyruvate  (cytosol)
   Genes: WP_004602260.1 or (WP_004602259.1 and WP_004602260.1)

Genes: WP_004602148.1, WP_004604193.1, WP_004602965.1, WP_004602260.1, WP_004602259.1, WP_004603524.1, WP_004602188.1, WP_004602189.1, WP_004603523.1, WP_004602147.1